Pathway: Biosynthesis of secondary metabolites - Cronobacter universalis (part 1 of 3)
KEGG pathway cui01110
Organism: Cronobacter universalis (Prokaryotes > Bacteria > Enterobacteria > Cronobacter)
Derived from the reference map by orthology, which does not show that the pathway is active here.
Only part of this genome's gene assignments is listed here.
Class: Pathway map

Heme biosynthesis, plants and bacteria, glutamate => heme (module M00121, complete in this genome)
1. L-Glutamate <=> L-Glutamyl-tRNA(Glu). tRNA(Glu) + L-Glutamate + ATP <=> L-Glutamyl-tRNA(Glu) + Diphosphate + AMP (R05578, EC 6.1.1.17). Catalysed by glutamyl-tRNA synthetase: gltX (AFK65_14150).
2. L-Glutamyl-tRNA(Glu) <=> (S)-4-Amino-5-oxopentanoate. L-Glutamyl-tRNA(Glu) + NADPH + H+ <=> (S)-4-Amino-5-oxopentanoate + tRNA(Glu) + NADP+ (R04109, EC 1.2.1.70). Catalysed by glutamyl-tRNA reductase: hemA (AFK65_11445).
3. (S)-4-Amino-5-oxopentanoate <=> 5-Aminolevulinate. 5-Aminolevulinate <=> (S)-4-Amino-5-oxopentanoate (R02272, EC 5.4.3.8). Catalysed by glutamate-1-semialdehyde 2,1-aminomutase: AFK65_03875.
4. 5-Aminolevulinate <=> Porphobilinogen. 2 5-Aminolevulinate <=> Porphobilinogen + 2 H2O (R00036, EC 4.2.1.24). Catalysed by porphobilinogen synthase: AFK65_04690.
5. Porphobilinogen <=> Hydroxymethylbilane. 4 Porphobilinogen + H2O <=> Hydroxymethylbilane + 4 Ammonia (R00084, EC 2.5.1.61). Catalysed by hydroxymethylbilane synthase: hemC (AFK65_01280).
6. Hydroxymethylbilane <=> Uroporphyrinogen III. Hydroxymethylbilane <=> Uroporphyrinogen III + H2O (R03165, EC 4.2.1.75). Catalysed by uroporphyrinogen-III synthase: hemD (AFK65_01275).
7. Uroporphyrinogen III <=> Coproporphyrinogen III. Uroporphyrinogen III <=> Coproporphyrinogen III + 4 CO2 (R03197, EC 4.1.1.37). Catalysed by uroporphyrinogen decarboxylase: hemE (AFK65_01665).
8. Coproporphyrinogen III <=> Protoporphyrinogen IX. Coproporphyrinogen III + Oxygen <=> Protoporphyrinogen IX + 2 CO2 + 2 H2O (R03220, EC 1.3.3.3). Catalysed by coproporphyrinogen III oxidase: AFK65_14275. Alternatively: Coproporphyrinogen III + 2 S-Adenosyl-L-methionine <=> Protoporphyrinogen IX + 2 CO2 + 2 L-Methionine + 2 5'-Deoxyadenosine (R06895, EC 1.3.98.3). Catalysed by oxygen-independent coproporphyrinogen III oxidase: AFK65_19655.
9. Protoporphyrinogen IX <=> Protoporphyrin. Protoporphyrinogen IX + 3 Quinone <=> Protoporphyrin + 3 Hydroquinone (R09489, EC 1.3.5.3). Catalysed by menaquinone-dependent protoporphyrinogen oxidase: hemG (AFK65_01495).
10. Protoporphyrin <=> Heme. Protoporphyrin + Fe2+ <=> Heme + 2 H+ (R00310, EC 4.98.1.1). Catalysed by protoporphyrin/coproporphyrin ferrochelatase: AFK65_05305.

Valine/isoleucine biosynthesis, pyruvate => valine / 2-oxobutanoate => isoleucine (module M00019, complete in this genome)
1. Pyruvate <=> (S)-2-Acetolactate. (S)-2-Acetolactate + CO2 <=> 2 Pyruvate (R00226, EC 2.2.1.6). Catalysed by acetolactate synthase I/II/III large subunit: AFK65_00845, AFK65_03530, AFK65_14050; acetolactate synthase I/III small subunit: ilvH (AFK65_03535); acetolactate synthase II small subunit: ilvM (AFK65_00850).
2. (S)-2-Acetolactate <=> 3-Hydroxy-3-methyl-2-oxobutanoic acid (R05071, EC 1.1.1.86). Catalysed by ketol-acid reductoisomerase: AFK65_00875.
3. 3-Hydroxy-3-methyl-2-oxobutanoic acid <=> (R)-2,3-Dihydroxy-3-methylbutanoate. (R)-2,3-Dihydroxy-3-methylbutanoate + NADP+ <=> 3-Hydroxy-3-methyl-2-oxobutanoic acid + NADPH + H+ (R04440, EC 1.1.1.86). Catalysed by ketol-acid reductoisomerase: AFK65_00875.
  Alternative to steps 2-3: (S)-2-Acetolactate => (R)-2,3-Dihydroxy-3-methylbutanoate. (R)-2,3-Dihydroxy-3-methylbutanoate + NADP+ <=> (S)-2-Acetolactate + NADPH + H+ (R04439, EC 1.1.1.86). Catalysed by ketol-acid reductoisomerase: AFK65_00875.
4. (R)-2,3-Dihydroxy-3-methylbutanoate <=> 3-Methyl-2-oxobutanoic acid. (R)-2,3-Dihydroxy-3-methylbutanoate <=> 3-Methyl-2-oxobutanoic acid + H2O (R04441, EC 4.2.1.9). Catalysed by dihydroxy-acid dehydratase: AFK65_00860.
5. 3-Methyl-2-oxobutanoic acid <=> L-Valine. L-Valine + 2-Oxoglutarate <=> 3-Methyl-2-oxobutanoic acid + L-Glutamate (R01214, EC 2.6.1.42). Catalysed by branched-chain amino acid aminotransferase: AFK65_00855.
6. New starting compound: 2-Oxobutanoate <=> (S)-2-Aceto-2-hydroxybutanoate. Pyruvate + 2-Oxobutanoate <=> (S)-2-Aceto-2-hydroxybutanoate + CO2 (R08648, EC 2.2.1.6). Catalysed by acetolactate synthase I/II/III large subunit: AFK65_00845, AFK65_03530, AFK65_14050; acetolactate synthase I/III small subunit: ilvH; acetolactate synthase II small subunit: ilvM.
7. (S)-2-Aceto-2-hydroxybutanoate <=> (R)-3-Hydroxy-3-methyl-2-oxopentanoate (R05069, EC 1.1.1.86). Catalysed by ketol-acid reductoisomerase: AFK65_00875.
8. (R)-3-Hydroxy-3-methyl-2-oxopentanoate <=> (R)-2,3-Dihydroxy-3-methylpentanoate. (R)-2,3-Dihydroxy-3-methylpentanoate + NADP+ <=> (R)-3-Hydroxy-3-methyl-2-oxopentanoate + NADPH + H+ (R05068, EC 1.1.1.86). Catalysed by ketol-acid reductoisomerase: AFK65_00875.
9. (R)-2,3-Dihydroxy-3-methylpentanoate <=> (S)-3-Methyl-2-oxopentanoic acid. (R)-2,3-Dihydroxy-3-methylpentanoate <=> (S)-3-Methyl-2-oxopentanoic acid + H2O (R05070, EC 4.2.1.9). Catalysed by dihydroxy-acid dehydratase: AFK65_00860.
10. (S)-3-Methyl-2-oxopentanoic acid <=> L-Isoleucine. L-Isoleucine + 2-Oxoglutarate <=> (S)-3-Methyl-2-oxopentanoic acid + L-Glutamate (R02199, EC 2.6.1.42). Catalysed by branched-chain amino acid aminotransferase: AFK65_00855.

Histidine biosynthesis, PRPP => histidine (module M00026, complete in this genome)
1. 5-Phospho-alpha-D-ribose 1-diphosphate <=> 1-(5-Phospho-D-ribosyl)-ATP. 1-(5-Phospho-D-ribosyl)-ATP + Diphosphate <=> ATP + 5-Phospho-alpha-D-ribose 1-diphosphate (R01071, EC 2.4.2.17). Catalysed by ATP phosphoribosyltransferase: hisG (AFK65_12775).
2. 1-(5-Phospho-D-ribosyl)-ATP <=> Phosphoribosyl-AMP. 1-(5-Phospho-D-ribosyl)-ATP + H2O <=> Phosphoribosyl-AMP + Diphosphate (R04035, EC 3.6.1.31). Catalysed by phosphoribosyl-AMP cyclohydrolase / phosphoribosyl-ATP pyrophosphohydrolase: AFK65_12810.
3. Phosphoribosyl-AMP <=> 5-(5-Phospho-D-ribosylaminoformimino)-1-(5-phosphoribosyl)-imidazole-4-carboxamide. Phosphoribosyl-AMP + H2O <=> 5-(5-Phospho-D-ribosylaminoformimino)-1-(5-phosphoribosyl)-imidazole-4-carboxamide (R04037, EC 3.5.4.19). Catalysed by phosphoribosyl-AMP cyclohydrolase / phosphoribosyl-ATP pyrophosphohydrolase: AFK65_12810.
4. 5-(5-Phospho-D-ribosylaminoformimino)-1-(5-phosphoribosyl)-imidazole-4-carboxamide <=> N-(5'-Phospho-D-1'-ribulosylformimino)-5-amino-1-(5''-phospho-D-ribosyl)-4-imidazolecarboxamide (R04640, EC 5.3.1.16). Catalysed by phosphoribosylformimino-5-aminoimidazole carboxamide ribotide isomerase: AFK65_12800.
5. N-(5'-Phospho-D-1'-ribulosylformimino)-5-amino-1-(5''-phospho-D-ribosyl)-4-imidazolecarboxamide <=> D-erythro-1-(Imidazol-4-yl)glycerol 3-phosphate. N-(5'-Phospho-D-1'-ribulosylformimino)-5-amino-1-(5''-phospho-D-ribosyl)-4-imidazolecarboxamide + L-Glutamine <=> D-erythro-1-(Imidazol-4-yl)glycerol 3-phosphate + 1-(5'-Phosphoribosyl)-5-amino-4-imidazolecarboxamide + L-Glutamate (R04558, EC 4.3.2.10). Catalysed by imidazole glycerol-phosphate synthase subunit HisF: AFK65_12805; imidazole glycerol-phosphate synthase subunit HisH: hisH (AFK65_12795).
6. D-erythro-1-(Imidazol-4-yl)glycerol 3-phosphate <=> 3-(Imidazol-4-yl)-2-oxopropyl phosphate. D-erythro-1-(Imidazol-4-yl)glycerol 3-phosphate <=> 3-(Imidazol-4-yl)-2-oxopropyl phosphate + H2O (R03457, EC 4.2.1.19). Catalysed by imidazoleglycerol-phosphate dehydratase / histidinol-phosphatase: AFK65_12790.
7. 3-(Imidazol-4-yl)-2-oxopropyl phosphate <=> L-Histidinol phosphate. L-Histidinol phosphate + 2-Oxoglutarate <=> 3-(Imidazol-4-yl)-2-oxopropyl phosphate + L-Glutamate (R03243, EC 2.6.1.9). Catalysed by histidinol-phosphate aminotransferase: AFK65_12785.
8. L-Histidinol phosphate <=> L-Histidinol. L-Histidinol phosphate + H2O <=> L-Histidinol + Orthophosphate (R03013, EC 3.1.3.15). Catalysed by imidazoleglycerol-phosphate dehydratase / histidinol-phosphatase: AFK65_12790.
9. L-Histidinol <=> L-Histidinal. L-Histidinol + NAD+ <=> L-Histidinal + NADH + H+ (R03012, EC 1.1.1.23). Catalysed by histidinol dehydrogenase: hisD (AFK65_12780).
10. L-Histidinal <=> L-Histidine. L-Histidinal + H2O + NAD+ <=> L-Histidine + NADH + H+ (R01163, EC 1.1.1.23). Catalysed by histidinol dehydrogenase: hisD.

Riboflavin biosynthesis, plants and bacteria, GTP => riboflavin/FMN/FAD (module M00125, complete in this genome)
1. GTP <=> 2,5-Diamino-6-(5-phospho-D-ribosylamino)pyrimidin-4(3H)-one. GTP + 4 H2O <=> Formate + 2,5-Diamino-6-(5-phospho-D-ribosylamino)pyrimidin-4(3H)-one + 2 Orthophosphate (R00425, EC 3.5.4.25). Catalysed by GTP cyclohydrolase II: ribA (AFK65_11050).
2. 2,5-Diamino-6-(5-phospho-D-ribosylamino)pyrimidin-4(3H)-one <=> 5-Amino-6-(5'-phosphoribosylamino)uracil. 2,5-Diamino-6-(5-phospho-D-ribosylamino)pyrimidin-4(3H)-one + H2O <=> 5-Amino-6-(5'-phosphoribosylamino)uracil + Ammonia (R03459, EC 3.5.4.26). Catalysed by diaminohydroxyphosphoribosylaminopyrimidine deaminase / 5-amino-6-(5-phosphoribosylamino)uracil reductase: ribD (AFK65_04910).
3. 5-Amino-6-(5'-phosphoribosylamino)uracil <=> 5-Amino-6-(5'-phospho-D-ribitylamino)uracil. 5-Amino-6-(5'-phospho-D-ribitylamino)uracil + NADP+ <=> 5-Amino-6-(5'-phosphoribosylamino)uracil + NADPH + H+ (R03458, EC 1.1.1.193). Catalysed by diaminohydroxyphosphoribosylaminopyrimidine deaminase / 5-amino-6-(5-phosphoribosylamino)uracil reductase: ribD.
4. 5-Amino-6-(5'-phospho-D-ribitylamino)uracil <=> 5-Amino-6-(1-D-ribitylamino)uracil. 5-Amino-6-(5'-phospho-D-ribitylamino)uracil + H2O <=> 5-Amino-6-(1-D-ribitylamino)uracil + Orthophosphate (R07280, EC 3.1.3.104). Catalysed by FMN hydrolase / 5-amino-6-(5-phospho-D-ribitylamino)uracil phosphatase: AFK65_06650; FMN hydrolase / 5-amino-6-(5-phospho-D-ribitylamino)uracil phosphatase: AFK65_01315.
5. New starting compound: D-Ribulose 5-phosphate <=> L-3,4-Dihydroxybutan-2-one 4-phosphate. D-Ribulose 5-phosphate <=> L-3,4-Dihydroxybutan-2-one 4-phosphate + Formate (R07281, EC 4.1.99.12). Catalysed by 3,4-dihydroxy 2-butanone 4-phosphate synthase: ribB (AFK65_16290).
6. 5-Amino-6-(1-D-ribitylamino)uracil + L-3,4-Dihydroxybutan-2-one 4-phosphate <=> 6,7-Dimethyl-8-(D-ribityl)lumazine. 5-Amino-6-(1-D-ribitylamino)uracil + L-3,4-Dihydroxybutan-2-one 4-phosphate <=> 6,7-Dimethyl-8-(D-ribityl)lumazine + 2 H2O + Orthophosphate (R04457, EC 2.5.1.78). Catalysed by 6,7-dimethyl-8-ribityllumazine synthase: ribH (AFK65_04915).
7. 6,7-Dimethyl-8-(D-ribityl)lumazine <=> Riboflavin. 2 6,7-Dimethyl-8-(D-ribityl)lumazine <=> Riboflavin + 5-Amino-6-(1-D-ribitylamino)uracil (R00066, EC 2.5.1.9). Catalysed by riboflavin synthase: AFK65_08880.
8. Riboflavin <=> FMN. ATP + Riboflavin <=> ADP + FMN (R00549, EC 2.7.1.26). Catalysed by riboflavin kinase / FMN adenylyltransferase: AFK65_03320.
9. FMN <=> FAD. ATP + FMN <=> Diphosphate + FAD (R00161, EC 2.7.7.2). Catalysed by riboflavin kinase / FMN adenylyltransferase: AFK65_03320.

Menaquinone biosynthesis, chorismate (+ polyprenyl-PP) => menaquinol (module M00116, complete in this genome)
1. Chorismate <=> Isochorismate (R01717, EC 5.4.4.2). Catalysed by isochorismate synthase: AFK65_14360; menaquinone-specific isochorismate synthase: AFK65_13625.
2. Isochorismate <=> 2-Succinyl-5-enolpyruvyl-6-hydroxy-3-cyclohexene-1-carboxylate. Isochorismate + 2-Oxoglutarate <=> 2-Succinyl-5-enolpyruvyl-6-hydroxy-3-cyclohexene-1-carboxylate + CO2 (R08165, EC 2.2.1.9). Catalysed by 2-succinyl-5-enolpyruvyl-6-hydroxy-3-cyclohexene-1-carboxylate synthase: AFK65_13620.
3. 2-Succinyl-5-enolpyruvyl-6-hydroxy-3-cyclohexene-1-carboxylate <=> (1R,6R)-6-Hydroxy-2-succinylcyclohexa-2,4-diene-1-carboxylate. 2-Succinyl-5-enolpyruvyl-6-hydroxy-3-cyclohexene-1-carboxylate <=> (1R,6R)-6-Hydroxy-2-succinylcyclohexa-2,4-diene-1-carboxylate + Pyruvate (R08166, EC 4.2.99.20). Catalysed by 2-succinyl-6-hydroxy-2,4-cyclohexadiene-1-carboxylate synthase: AFK65_13615.
4. (1R,6R)-6-Hydroxy-2-succinylcyclohexa-2,4-diene-1-carboxylate <=> 2-Succinylbenzoate. 2-Succinylbenzoate + H2O <=> (1R,6R)-6-Hydroxy-2-succinylcyclohexa-2,4-diene-1-carboxylate (R04031, EC 4.2.1.113). Catalysed by o-succinylbenzoate synthase: AFK65_13605.
5. 2-Succinylbenzoate <=> 2-Succinylbenzoyl-CoA. ATP + 2-Succinylbenzoate + CoA <=> AMP + Diphosphate + 2-Succinylbenzoyl-CoA (R04030, EC 6.2.1.26). Catalysed by o-succinylbenzoate---CoA ligase: AFK65_13600.
6. 2-Succinylbenzoyl-CoA <=> 1,4-Dihydroxy-2-naphthoyl-CoA. 2-Succinylbenzoyl-CoA <=> 1,4-Dihydroxy-2-naphthoyl-CoA + H2O (R07263, EC 4.1.3.36). Catalysed by naphthoate synthase: AFK65_13610.
7. 1,4-Dihydroxy-2-naphthoyl-CoA <=> 1,4-Dihydroxy-2-naphthoate. 1,4-Dihydroxy-2-naphthoyl-CoA + H2O <=> 1,4-Dihydroxy-2-naphthoate + CoA (R07262, EC 3.1.2.28). Catalysed by 1,4-dihydroxy-2-naphthoyl-CoA hydrolase: AFK65_08520.
8. 1,4-Dihydroxy-2-naphthoate + all-trans-Polyprenyl diphosphate <=> Demethylmenaquinol. all-trans-Polyprenyl diphosphate + 1,4-Dihydroxy-2-naphthoate <=> Demethylmenaquinol + Diphosphate + CO2 (R10757, EC 2.5.1.74). Catalysed by 1,4-dihydroxy-2-naphthoate polyprenyltransferase: AFK65_00645.
9. Demethylmenaquinol <=> Menaquinol. Demethylmenaquinol + S-Adenosyl-L-methionine <=> Menaquinol + S-Adenosyl-L-homocysteine (R09736, EC 2.1.1.163). Catalysed by demethylmenaquinone methyltransferase / 2-methoxy-6-polyprenyl-1,4-benzoquinol methylase: ubiE (AFK65_01410).

Ubiquinone biosynthesis, prokaryotes, chorismate (+ polyprenyl-PP) => ubiquinol (module M00117, complete in this genome)
1. Chorismate <=> 4-Hydroxybenzoate. 4-Hydroxybenzoate + Pyruvate <=> Chorismate (R01302, EC 4.1.3.40). Catalysed by chorismate lyase: ubiC (AFK65_17640).
2. 4-Hydroxybenzoate + all-trans-Polyprenyl diphosphate <=> 4-Hydroxy-3-polyprenylbenzoate. all-trans-Polyprenyl diphosphate + 4-Hydroxybenzoate <=> 4-Hydroxy-3-polyprenylbenzoate + Diphosphate (R05000, EC 2.5.1.39). Catalysed by 4-hydroxybenzoate polyprenyltransferase: ubiA (AFK65_17635).
3. 4-Hydroxy-3-polyprenylbenzoate <=> 2-Polyprenylphenol. 2-Polyprenylphenol + CO2 <=> 4-Hydroxy-3-polyprenylbenzoate (R04985, EC 4.1.1.98). Catalysed by 4-hydroxy-3-polyprenylbenzoate decarboxylase: AFK65_01455; flavin prenyltransferase: AFK65_13830, AFK65_15375.
4. 2-Polyprenylphenol <=> 2-Polyprenyl-6-hydroxyphenol. 2-Polyprenylphenol + NADPH + H+ + Oxygen <=> 2-Polyprenyl-6-hydroxyphenol + NADP+ + H2O (R08768, EC 1.14.13.240). Catalysed by 2-polyprenylphenol 6-hydroxylase: AFK65_15985.
5. 2-Polyprenyl-6-hydroxyphenol <=> 2-Polyprenyl-6-methoxyphenol. 2-Polyprenyl-6-hydroxyphenol + S-Adenosyl-L-methionine <=> 2-Polyprenyl-6-methoxyphenol + S-Adenosyl-L-homocysteine (R08769, EC 2.1.1.222). Catalysed by 2-polyprenyl-6-hydroxyphenyl methylase / 3-demethylubiquinone-9 3-methyltransferase: AFK65_13535.
6. 2-Polyprenyl-6-methoxyphenol <=> 2-Methoxy-6-all-trans-polyprenyl-1,4-benzoquinol. 2-Polyprenyl-6-methoxyphenol + Oxygen <=> 2-Methoxy-6-all-trans-polyprenyl-1,4-benzoquinol + H2O (R12658, EC 1.14.13.-). Catalysed by 2-octaprenyl-6-methoxyphenol hydroxylase: AFK65_15990.
7. 2-Methoxy-6-all-trans-polyprenyl-1,4-benzoquinol <=> 5-Methoxy-2-methyl-3-(all-trans-polyprenyl)benzene-1,4-diol. S-Adenosyl-L-methionine + 2-Methoxy-6-all-trans-polyprenyl-1,4-benzoquinol <=> S-Adenosyl-L-homocysteine + 5-Methoxy-2-methyl-3-(all-trans-polyprenyl)benzene-1,4-diol (R09737, EC 2.1.1.201). Catalysed by demethylmenaquinone methyltransferase / 2-methoxy-6-polyprenyl-1,4-benzoquinol methylase: ubiE.
8. 5-Methoxy-2-methyl-3-(all-trans-polyprenyl)benzene-1,4-diol <=> 3-Demethylubiquinol. 5-Methoxy-2-methyl-3-(all-trans-polyprenyl)benzene-1,4-diol + Reduced acceptor + Oxygen <=> 3-Demethylubiquinol + Acceptor + H2O (R12067, EC 1.14.99.60). Catalysed by 3-demethoxyubiquinol 3-hydroxylase: ubiF (AFK65_05870).
9. 3-Demethylubiquinol <=> Ubiquinol. S-Adenosyl-L-methionine + 3-Demethylubiquinol <=> S-Adenosyl-L-homocysteine + Ubiquinol (R12657, EC 2.1.1.64). Catalysed by 2-polyprenyl-6-hydroxyphenyl methylase / 3-demethylubiquinone-9 3-methyltransferase: AFK65_13535.

C5 isoprenoid biosynthesis, non-mevalonate pathway (module M00096, complete in this genome)
1. D-Glyceraldehyde 3-phosphate + Pyruvate <=> 1-Deoxy-D-xylulose 5-phosphate. Pyruvate + D-Glyceraldehyde 3-phosphate <=> 1-Deoxy-D-xylulose 5-phosphate + CO2 (R05636, EC 2.2.1.7). Catalysed by 1-deoxy-D-xylulose-5-phosphate synthase: AFK65_04940.
2. 1-Deoxy-D-xylulose 5-phosphate <=> 2-C-Methyl-D-erythritol 4-phosphate. 2-C-Methyl-D-erythritol 4-phosphate + NADP+ <=> 1-Deoxy-D-xylulose 5-phosphate + NADPH + H+ (R05688, EC 1.1.1.267). Catalysed by 1-deoxy-D-xylulose-5-phosphate reductoisomerase: AFK65_03955.
3. 2-C-Methyl-D-erythritol 4-phosphate <=> 4-(Cytidine 5'-diphospho)-2-C-methyl-D-erythritol. 2-C-Methyl-D-erythritol 4-phosphate + CTP <=> 4-(Cytidine 5'-diphospho)-2-C-methyl-D-erythritol + Diphosphate (R05633, EC 2.7.7.60). Catalysed by 2-C-methyl-D-erythritol 4-phosphate cytidylyltransferase: AFK65_15435.
4. 4-(Cytidine 5'-diphospho)-2-C-methyl-D-erythritol <=> 2-Phospho-4-(cytidine 5'-diphospho)-2-C-methyl-D-erythritol. 4-(Cytidine 5'-diphospho)-2-C-methyl-D-erythritol + ATP <=> 2-Phospho-4-(cytidine 5'-diphospho)-2-C-methyl-D-erythritol + ADP (R05634, EC 2.7.1.148). Catalysed by 4-diphosphocytidyl-2-C-methyl-D-erythritol kinase: AFK65_11455.
5. 2-Phospho-4-(cytidine 5'-diphospho)-2-C-methyl-D-erythritol <=> 2-C-Methyl-D-erythritol 2,4-cyclodiphosphate. 2-Phospho-4-(cytidine 5'-diphospho)-2-C-methyl-D-erythritol <=> 2-C-Methyl-D-erythritol 2,4-cyclodiphosphate + CMP (R05637, EC 4.6.1.12). Catalysed by 2-C-methyl-D-erythritol 2,4-cyclodiphosphate synthase: ispF (AFK65_15430).
6. 2-C-Methyl-D-erythritol 2,4-cyclodiphosphate <=> 1-Hydroxy-2-methyl-2-butenyl 4-diphosphate. 2-C-Methyl-D-erythritol 2,4-cyclodiphosphate + 2 Reduced ferredoxin <=> 1-Hydroxy-2-methyl-2-butenyl 4-diphosphate + H2O + 2 Oxidized ferredoxin (R08689, EC 1.17.7.1). Catalysed by (E)-4-hydroxy-3-methylbut-2-enyl-diphosphate synthase: AFK65_14610. Alternatively: 1-Hydroxy-2-methyl-2-butenyl 4-diphosphate + H2O + Oxidized flavodoxin <=> 2-C-Methyl-D-erythritol 2,4-cyclodiphosphate + Reduced flavodoxin (R10859, EC 1.17.7.3). Catalysed by (E)-4-hydroxy-3-methylbut-2-enyl-diphosphate synthase: AFK65_14610.
7. 1-Hydroxy-2-methyl-2-butenyl 4-diphosphate <=> Isopentenyl diphosphate. 1-Hydroxy-2-methyl-2-butenyl 4-diphosphate + 2 Reduced ferredoxin + 2 H+ <=> Isopentenyl diphosphate + 2 Oxidized ferredoxin + H2O (R05884, EC 1.17.7.4). Catalysed by 4-hydroxy-3-methylbut-2-en-1-yl diphosphate reductase: ispH (AFK65_03340).
8. Isopentenyl diphosphate <=> Dimethylallyl diphosphate (R01123, EC 5.3.3.2). Catalysed by isopentenyl-diphosphate Delta-isomerase: AFK65_16515.

Siroheme biosynthesis, glutamyl-tRNA => siroheme (module M00846, complete in this genome)
1. L-Glutamyl-tRNA(Glu) <=> (S)-4-Amino-5-oxopentanoate. Reaction R04109 (hemA), as in step 2 of module M00121.
2. (S)-4-Amino-5-oxopentanoate <=> 5-Aminolevulinate. Reaction R02272 (AFK65_03875), as in step 3 of module M00121.
3. 5-Aminolevulinate <=> Porphobilinogen. Reaction R00036 (AFK65_04690), as in step 4 of module M00121.
4. Porphobilinogen <=> Hydroxymethylbilane. Reaction R00084 (hemC), as in step 5 of module M00121.
5. Hydroxymethylbilane <=> Uroporphyrinogen III. Reaction R03165 (hemD), as in step 6 of module M00121.
6. Uroporphyrinogen III <=> Precorrin 2. 2 S-Adenosyl-L-methionine + Uroporphyrinogen III <=> 2 S-Adenosyl-L-homocysteine + Precorrin 2 (R03194, EC 2.1.1.107). Catalysed by uroporphyrin-III C-methyltransferase / precorrin-2 dehydrogenase / sirohydrochlorin ferrochelatase: AFK65_15465, cysG (AFK65_18200); uroporphyrin-III C-methyltransferase: AFK65_01270.
7. Precorrin 2 <=> Sirohydrochlorin. Precorrin 2 + NAD+ <=> Sirohydrochlorin + NADH + H+ (R03947, EC 1.3.1.76). Catalysed by uroporphyrin-III C-methyltransferase / precorrin-2 dehydrogenase / sirohydrochlorin ferrochelatase: AFK65_15465, cysG.
8. Sirohydrochlorin <=> Siroheme. Siroheme + 2 H+ <=> Fe2+ + Sirohydrochlorin (R02864, EC 4.99.1.4). Catalysed by uroporphyrin-III C-methyltransferase / precorrin-2 dehydrogenase / sirohydrochlorin ferrochelatase: AFK65_15465, cysG.

Shikimate pathway, phosphoenolpyruvate + erythrose-4P => chorismate (module M00022, complete in this genome)
1. Phosphoenolpyruvate + D-Erythrose 4-phosphate <=> 2-Dehydro-3-deoxy-D-arabino-heptonate 7-phosphate. Phosphoenolpyruvate + D-Erythrose 4-phosphate + H2O <=> 2-Dehydro-3-deoxy-D-arabino-heptonate 7-phosphate + Orthophosphate (R01826, EC 2.5.1.54). Catalysed by 3-deoxy-7-phosphoheptulonate synthase: AFK65_06230, AFK65_08485, AFK65_15030.
2. 2-Dehydro-3-deoxy-D-arabino-heptonate 7-phosphate <=> 3-Dehydroquinate. 2-Dehydro-3-deoxy-D-arabino-heptonate 7-phosphate <=> 3-Dehydroquinate + Orthophosphate (R03083, EC 4.2.3.4). Catalysed by 3-dehydroquinate synthase: aroB (AFK65_18255).
3. 3-Dehydroquinate <=> 3-Dehydroshikimate. 3-Dehydroquinate <=> 3-Dehydroshikimate + H2O (R03084, EC 4.2.1.10). Catalysed by 3-dehydroquinate dehydratase II: AFK65_01815.
4. 3-Dehydroshikimate <=> Shikimate. Shikimate + NADP+ <=> 3-Dehydroshikimate + NADPH + H+ (R02413, EC 1.1.1.25). Catalysed by shikimate dehydrogenase: AFK65_17830.
5. Shikimate <=> Shikimate 3-phosphate. ATP + Shikimate <=> ADP + Shikimate 3-phosphate (R02412, EC 2.7.1.71). Catalysed by shikimate kinase: AFK65_04790, aroK (AFK65_18260).
6. Shikimate 3-phosphate <=> 5-O-(1-Carboxyvinyl)-3-phosphoshikimate. Phosphoenolpyruvate + Shikimate 3-phosphate <=> Orthophosphate + 5-O-(1-Carboxyvinyl)-3-phosphoshikimate (R03460, EC 2.5.1.19). Catalysed by 3-phosphoshikimate 1-carboxyvinyltransferase: AFK65_06985.
7. 5-O-(1-Carboxyvinyl)-3-phosphoshikimate <=> Chorismate. 5-O-(1-Carboxyvinyl)-3-phosphoshikimate <=> Chorismate + Orthophosphate (R01714, EC 4.2.3.5). Catalysed by chorismate synthase: AFK65_13925.

Tryptophan biosynthesis, chorismate => tryptophan (module M00023, complete in this genome)
1. Chorismate <=> Anthranilate. Chorismate + Ammonia <=> Anthranilate + Pyruvate + H2O (R00985, EC 4.1.3.27). Catalysed by anthranilate synthase component I: AFK65_11105; anthranilate synthase/phosphoribosyltransferase: AFK65_11110. Alternatively: Chorismate + L-Glutamine <=> Anthranilate + Pyruvate + L-Glutamate (R00986, EC 4.1.3.27). Catalysed by anthranilate synthase component I: AFK65_11105; anthranilate synthase/phosphoribosyltransferase: AFK65_11110.
2. Anthranilate <=> N-(5-Phospho-D-ribosyl)anthranilate. N-(5-Phospho-D-ribosyl)anthranilate + Diphosphate <=> Anthranilate + 5-Phospho-alpha-D-ribose 1-diphosphate (R01073, EC 2.4.2.18). Catalysed by anthranilate synthase/phosphoribosyltransferase: AFK65_11110.
3. N-(5-Phospho-D-ribosyl)anthranilate <=> 1-(2-Carboxyphenylamino)-1-deoxy-D-ribulose 5-phosphate (R03509, EC 5.3.1.24). Catalysed by indole-3-glycerol phosphate synthase / phosphoribosylanthranilate isomerase: AFK65_11115.
4. 1-(2-Carboxyphenylamino)-1-deoxy-D-ribulose 5-phosphate <=> Indoleglycerol phosphate. 1-(2-Carboxyphenylamino)-1-deoxy-D-ribulose 5-phosphate <=> Indoleglycerol phosphate + CO2 + H2O (R03508, EC 4.1.1.48). Catalysed by indole-3-glycerol phosphate synthase / phosphoribosylanthranilate isomerase: AFK65_11115.
5. Indoleglycerol phosphate <=> L-Tryptophan. L-Serine + Indoleglycerol phosphate <=> L-Tryptophan + D-Glyceraldehyde 3-phosphate + H2O (R02722, EC 4.2.1.20). Catalysed by tryptophan synthase alpha chain: AFK65_11125; tryptophan synthase beta chain: AFK65_11120.

Glyoxylate cycle (module M00012, complete in this genome)
1. Acetyl-CoA + Oxaloacetate <=> Citrate. Citrate + CoA <=> Acetyl-CoA + H2O + Oxaloacetate (R00351, EC 2.3.3.1). Catalysed by citrate synthase: gltA (AFK65_06090).
2. Citrate <=> cis-Aconitate. Citrate <=> cis-Aconitate + H2O (R01325, EC 4.2.1.3). Catalysed by aconitate hydratase: AFK65_11055; aconitate hydratase 2 / 2-methylisocitrate dehydratase: AFK65_03735.
3. cis-Aconitate <=> Isocitrate. Isocitrate <=> cis-Aconitate + H2O (R01900, EC 4.2.1.3). Catalysed by aconitate hydratase: AFK65_11055; aconitate hydratase 2 / 2-methylisocitrate dehydratase: AFK65_03735.
4. Isocitrate <=> Glyoxylate. Isocitrate <=> Succinate + Glyoxylate (R00479, EC 4.1.3.1). Catalysed by isocitrate/methylisocitrate lyase: AFK65_17785.
5. Acetyl-CoA + Glyoxylate <=> (S)-Malate. (S)-Malate + CoA <=> Acetyl-CoA + H2O + Glyoxylate (R00472, EC 2.3.3.9). Catalysed by malate synthase: AFK65_17790.
6. (S)-Malate <=> Oxaloacetate. (S)-Malate + NAD+ <=> Oxaloacetate + NADH + H+ (R00342, EC 1.1.1.37). Catalysed by malate dehydrogenase: AFK65_01920.

Threonine biosynthesis, aspartate => homoserine => threonine (module M00018, complete in this genome)
1. L-Aspartate <=> 4-Phospho-L-aspartate. ATP + L-Aspartate <=> ADP + 4-Phospho-L-aspartate (R00480, EC 2.7.2.4). Catalysed by aspartate kinase: AFK65_17710; bifunctional aspartokinase / homoserine dehydrogenase 1: thrA (AFK65_03225); bifunctional aspartokinase / homoserine dehydrogenase 2: metL (AFK65_00690).
2. 4-Phospho-L-aspartate <=> L-Aspartate 4-semialdehyde. L-Aspartate 4-semialdehyde + Orthophosphate + NADP+ <=> 4-Phospho-L-aspartate + NADPH + H+ (R02291, EC 1.2.1.11). Catalysed by aspartate-semialdehyde dehydrogenase: AFK65_18460.
3. L-Aspartate 4-semialdehyde <=> L-Homoserine. L-Homoserine + NAD+ <=> L-Aspartate 4-semialdehyde + NADH + H+ (R01773, EC 1.1.1.3). Catalysed by bifunctional aspartokinase / homoserine dehydrogenase 1: thrA; bifunctional aspartokinase / homoserine dehydrogenase 2: metL. Alternatively: L-Homoserine + NADP+ <=> L-Aspartate 4-semialdehyde + NADPH + H+ (R01775, EC 1.1.1.3). Catalysed by bifunctional aspartokinase / homoserine dehydrogenase 1: thrA; bifunctional aspartokinase / homoserine dehydrogenase 2: metL.
4. L-Homoserine <=> O-Phospho-L-homoserine. ATP + L-Homoserine <=> ADP + O-Phospho-L-homoserine (R01771, EC 2.7.1.39). Catalysed by homoserine kinase: AFK65_03230.
5. O-Phospho-L-homoserine <=> L-Threonine. O-Phospho-L-homoserine + H2O <=> L-Threonine + Orthophosphate (R01466, EC 4.2.3.1). Catalysed by threonine synthase: AFK65_03235.

Lycopene biosynthesis, geranylgeranyl-PP => lycopene (module M00097, complete in this genome)
1. Geranylgeranyl diphosphate <=> Prephytoene diphosphate. 2 Geranylgeranyl diphosphate <=> Diphosphate + Prephytoene diphosphate (R02065, EC 2.5.1.32). Catalysed by 15-cis-phytoene synthase: AFK65_16535.
2. Prephytoene diphosphate <=> 15-cis-Phytoene. Prephytoene diphosphate <=> Diphosphate + 15-cis-Phytoene (R04218, EC 2.5.1.32). Catalysed by 15-cis-phytoene synthase: AFK65_16535.
3. 15-cis-Phytoene <=> 15,9'-dicis-Phytofluene. Reaction R09653.
4. 15,9'-dicis-Phytofluene <=> 9,15,9'-tricis-zeta-Carotene. Reaction R09654.
5. 9,15,9'-tricis-zeta-Carotene <=> 9,9'-dicis-zeta-Carotene. Reaction R09655.
6. 9,9'-dicis-zeta-Carotene <=> 7,9,9'-tricis-Neurosporene. Reaction R09656.
7. 7,9,9'-tricis-Neurosporene <=> 7,9,7',9'-tetracis-Lycopene. Reaction R09658.
8. 7,9,7',9'-tetracis-Lycopene <=> Lycopene. Reaction R07512.
9. From the product of step 2: 15-cis-Phytoene <=> all-trans-Phytofluene. 15-cis-Phytoene + Acceptor <=> all-trans-Phytofluene + Reduced acceptor (R09692, EC 1.3.99.28, 1.3.99.29, 1.3.99.31). Catalysed by phytoene desaturase: AFK65_16530.
10. all-trans-Phytofluene <=> all-trans-zeta-Carotene. all-trans-Phytofluene + Acceptor <=> all-trans-zeta-Carotene + Reduced acceptor (R04787, EC 1.3.99.28, 1.3.99.29, 1.3.99.31). Catalysed by phytoene desaturase: AFK65_16530.
11. all-trans-zeta-Carotene <=> all-trans-Neurosporene. all-trans-zeta-Carotene + Reduced acceptor + Oxygen <=> all-trans-Neurosporene + 2 H2O + Acceptor (R04798, EC 1.3.99.26, 1.3.99.28, 1.3.99.31). Catalysed by phytoene desaturase: AFK65_16530.
12. all-trans-Neurosporene <=> Lycopene. all-trans-Neurosporene + Reduced acceptor + Oxygen <=> Lycopene + Acceptor + 2 H2O (R04800, EC 1.3.99.26, 1.3.99.31). Catalysed by phytoene desaturase: AFK65_16530.

Trehalose biosynthesis, D-glucose-1P => trehalose (module M00565, complete in this genome)
1. D-Glucose 1-phosphate <=> ADP-glucose. ATP + D-Glucose 1-phosphate <=> Diphosphate + ADP-glucose (R00948, EC 2.7.7.27). Catalysed by glucose-1-phosphate adenylyltransferase: glgC (AFK65_18445).
2. ADP-glucose <=> Amylose. ADP-glucose + Amylose <=> ADP + Amylose (R02421, EC 2.4.1.21). Catalysed by starch synthase: glgA (AFK65_18440).
3. Amylose <=> Starch (R02110, EC 2.4.1.18). Catalysed by 1,4-alpha-glucan branching enzyme: AFK65_18455.
4. Starch <=> Maltodextrin. Starch + n H2O <=> (n+1) Maltodextrin (R11261, EC 3.2.1.68). Catalysed by isoamylase: AFK65_20215.
5. Maltodextrin <=> 1-alpha-D-[(1->4)-alpha-D-Glucosyl](n-1)-alpha-D-glucopyranoside (R01824, EC 5.4.99.15). Catalysed by (1->4)-alpha-D-glucan 1-alpha-D-glucosylmutase: AFK65_20210.
6. 1-alpha-D-[(1->4)-alpha-D-Glucosyl](n-1)-alpha-D-glucopyranoside <=> alpha,alpha-Trehalose. 1-alpha-D-[(1->4)-alpha-D-Glucosyl](n-1)-alpha-D-glucopyranoside + H2O <=> alpha,alpha-Trehalose + Maltodextrin (R11256, EC 3.2.1.141). Catalysed by maltooligosyltrehalose trehalohydrolase: AFK65_20205.
